# Cardiolipin Biosynthesis CL(i-15:0/20:0/20:0/23:0) (PW248099)

Organism: Homo sapiens
Category: Metabolic

## Description
Cardiolipin (CL) is an important component of the inner mitochondrial membrane where it constitutes about 20% of the total lipid composition. It is essential for the optimal function of numerous enzymes that are involved in mitochondrial energy metabolism (Wikipedia). Cardiolipin biosynthesis occurs mainly in the mitochondria, but there also exists an alternative synthesis route for CDP-diacylglycerol that takes place in the endoplasmic reticulum. This second route may supplement this pathway. All membrane-localized enzymes are coloured dark green in the image. First, dihydroxyacetone phosphate (or glycerone phosphate) from glycolysis is used by the cytosolic enzyme glycerol-3-phosphate dehydrogenase [NAD(+)] to synthesize sn-glycerol 3-phosphate. Second, the mitochondrial outer membrane enzyme glycerol-3-phosphate acyltransferase esterifies an acyl-group to the sn-1 position of sn-glycerol 3-phosphate to form 1-acyl-sn-glycerol 3-phosphate (lysophosphatidic acid or LPA). Third, the enzyme 1-acyl-sn-glycerol-3-phosphate acyltransferase converts LPA into phosphatidic acid (PA or 1,2-diacyl-sn-glycerol 3-phosphate) by esterifying an acyl-group to the sn-2 position of the glycerol backbone. PA is then transferred to the inner mitochondrial membrane to continue cardiolipin synthesis. Fourth, magnesium-dependent phosphatidate cytidylyltransferase catalyzes the conversion of PA into CDP-diacylglycerol. Fifth, CDP-diacylglycerol--glycerol-3-phosphate 3-phosphatidyltransferase synthesizes phosphatidylglycerophosphate (PGP). Sixth, phosphatidylglycerophosphatase and protein-tyrosine phosphatase dephosphorylates PGP to form phosphatidylglycerol (PG). Last, cardiolipin synthase catalyzes the synthesis of cardiolipin by transferring a phosphatidyl group from a second CDP-diacylglycerol to PG. It requires a divalent metal cation cofactor.

## Proteins
Glycerol-3-phosphate dehydrogenase [NAD(+)], cytoplasmic (GPD1, P21695); 1-Acyl-sn-glycerol-3-phosphate acyltransferase epsilon (AGPAT5, Q9NUQ2); Phosphatidate cytidylyltransferase 2 (CDS2, O95674); CDP-diacylglycerol--glycerol-3-phosphate 3-phosphatidyltransferase, mitochondrial (PGS1, Q32NB8); Phosphatidylglycerophosphatase and protein-tyrosine phosphatase 1 (PTPMT1, Q8WUK0); Cardiolipin synthase (CRLS1, Q9UJA2); Glycerol-3-phosphate acyltransferase

## Genes in the diagram
GPAM

## Metabolites
Coenzyme A; Cytidine monophosphate; Cytidine triphosphate; Dihydroxyacetone phosphate; Eicosanoyl-CoA; Glycerol 3-phosphate; Hydrogen Ion; Isopentadecanoyl-CoA; LysoPA(i-15:0/0:0); NAD; NADH; PA(i-15:0/20:0); PG(16:0/16:0); Phosphate; Pyrophosphate; Water

## Reactions among these elements
1. Dihydroxyacetone phosphate + NADH => Glycerol 3-phosphate + NAD; catalysed by Glycerol-3-phosphate dehydrogenase [NAD(+)], cytoplasmic (GPD1)
2. Isopentadecanoyl-CoA + Glycerol 3-phosphate => Coenzyme A + LysoPA(i-15:0/0:0); catalysed by Glycerol-3-phosphate acyltransferase

## References
PMID 16678169, PMID 21173190, PMID 22409430, PMID 18238778, PMID 16460752